modelS_change_2_remove_GLUN_reaction_120917 (tjasakumelj/gem_sco): Valine, leucine and isoleucine degradation
Organism: Streptomyces coelicolor A3(2)
8 reactions and 13 genes.
The model file names no subsystems; reactions are grouped by the subsystem or pathway that their identifiers have in BiGG, VMH, KEGG or MetaCyc, so a group may be only a fragment of its pathway.

- H2O + 2-Methylprop-2-enoyl-CoA => (S)-3-Hydroxyisobutyryl-CoA in the cytoplasm. 3-hydroxyacyl-CoA dehydratase (3-hydroxyisobutyryl-CoA) (EC 4.2.1.17), encoded by SCO6732.
- ATP + Bicarbonate + 3-Methylbut-2-enoyl-CoA => H+ + ADP + Phosphate + 3-Methylglutaconyl-CoA in the cytoplasm. methylcrotonoyl-CoA carboxylase (EC 6.4.1.4), encoded by SCO2776 and SCO2777.
- H2O + 3-Methylglutaconyl-CoA <=> Hydroxymethylglutaryl-CoA in the cytoplasm. methylglutaconyl-CoA hydratase (EC 4.2.1.18), no gene assigned.
- CoA + NAD+ + 3-Methyl-2-oxobutanoate => NADH + CO2 + Isobutyryl-CoA in the cytoplasm. 2-oxoisovalerate dehydrogenase (acylating; 3-methyl-2-oxobutanoate) (EC 1.2.1.25), encoded by ((SCO3816 and SCO3817) or (SCO3830 and SCO3831)) and (SCO3815 or SCO3829) and (SCO0884 or SCO2180 or SCO4919).
- CoA + NAD+ + (S)-3-Methyl-2-oxopentanoate => NADH + CO2 + 2-Methylbutanoyl-CoA in the cytoplasm. 2-oxoisovalerate dehydrogenase (acylating; 3-methyl-2-oxopentanoate) (EC 1.2.1, 1.2.1.25), encoded by ((SCO3816 and SCO3817) or (SCO3830 and SCO3831)) and (SCO3815 or SCO3829) and (SCO0884 or SCO2180 or SCO4919).
- FAD + 2-Methylbutanoyl-CoA => FADH2 + trans-2-Methylbut-2-enoyl-CoA in the cytoplasm. acyl-CoA dehydrogenase (2-Methyl-butanoyl-CoA) (EC 1.3.99.3), encoded by SCO2779.
- H2O + trans-2-Methylbut-2-enoyl-CoA => (S)-3-Hydroxy-2-methylbutyryl-CoA in the cytoplasm. 2-Methylprop-2-enoyl-CoA (2-Methylbut-2-enoyl-CoA) (EC 4.2.1.17), encoded by SCO6732.
- NAD+ + (S)-3-Hydroxy-2-methylbutyryl-CoA <=> H+ + NADH + 2-Methyl-3-acetoacetyl-CoA in the cytoplasm. 3-hydroxyacyl-CoA dehydrogenase (2-Methylacetoacetyl-CoA) (EC 1.1.1.178, 1.1.1.35), encoded by SCO6732.

Genes: SCO2779, SCO6732, SCO2776, SCO2777, SCO3816, SCO3817, SCO3830, SCO3831, SCO3815, SCO3829, SCO0884, SCO2180, SCO4919